A KEGG organism pathway
Organism: Calothrix sp. PCC 6303 (Prokaryotes > Bacteria > Cyanobacteriota > Calothrix)
Genes are placed on KEGG's reference pathway by orthology. The organism may not use every step.

Reactions
  L-Selenocysteine => L-Alanine + Hydrogen selenide. L-Selenocysteine + Reduced acceptor <=> Hydrogen selenide + L-Alanine + Acceptor (R03599, EC 4.4.1.16). Catalysed by cysteine desulfurase / selenocysteine lyase: Cal6303_4936.
  Selenate => Adenylyl selenate. ATP + Selenate <=> Diphosphate + Adenylyl selenate (R04929, EC 2.7.7.4). Catalysed by sulfate adenylyltransferase: Cal6303_4320.
  Selenohomocysteine => L-Selenomethionine. Selenohomocysteine + 5-Methyltetrahydropteroyltri-L-glutamate <=> L-Selenomethionine + Tetrahydropteroyltri-L-glutamate (R09365, EC 2.1.1.13). Catalysed by 5-methyltetrahydrofolate--homocysteine methyltransferase: Cal6303_3820.
  L-Selenomethionine => Selenomethionyl-tRNA(Met). ATP + L-Selenomethionine + tRNA(Met) <=> AMP + Diphosphate + Selenomethionyl-tRNA(Met) (R04773, EC 6.1.1.10). Catalysed by methionyl-tRNA synthetase: Cal6303_4723.
  Selenite => Hydrogen selenide. Hydrogen selenide + 3 NADP+ + 3 H2O <=> Selenite + 3 NADPH + 5 H+ (R03596, EC 1.8.1.9). Catalysed by thioredoxin reductase (NADPH): Cal6303_5434.
  Methylselenic acid => Methaneselenol. 2 NADPH + 2 H+ + Methylselenic acid <=> 2 NADP+ + 2 H2O + Methaneselenol (R09372, EC 1.8.1.9). Catalysed by thioredoxin reductase (NADPH): Cal6303_5434.

Name of this pathway: Selenocompound metabolism - Calothrix sp. PCC 6303
KEGG pathway calt00450
Class: Metabolism > Metabolism of other amino acids
